Vitamin B6 metabolism in Enterococcus faecium E1575
Subsystem of AGORA2 Enterococcus faecium E1575, a genome-scale metabolic model of Enterococcus faecium E1575, version 2.01. It holds 4 reactions and 5 genes.

- D-Erythrose 4-phosphate + H2O + NAD+ ⇌ 4-Phospho-D-erythronate + 2 H+ + NADH in the cytosol. Erythrose 4-phosphate dehydrogenase (EC 1.2.1.72), encoded by 1138898.3.1191.peg or 1138898.3.521.peg.
- 4-Phospho-D-erythronate + NAD+ ⇌ H+ + NADH + 2-Oxo-3-hydroxy-4-phosphobutanoate in the cytosol. Erythronate 4-phosphate (4per) dehydrogenase (EC 1.1.1.290), encoded by 1138898.3.1807_4.peg or 1138898.3.69_4.peg.
- Glyceraldehyde 3-phosphate + L-glutamine + D-ribulose 5-phosphate(2-) → L-glutamate + 3 H2O + H+ + phosphate + Pyridoxal 5-phosphate in the cytosol. Pyridoxine biosynthesis glutamine amidotransferase (EC 2.4.2.-), no gene assigned.
- ATP + Pyridoxal → ADP + H+ + Pyridoxal 5-phosphate in the cytosol. Pyridoxal Kinase (EC 2.7.1.35), encoded by 1138898.3.618_12.peg.